Biosynthesis of amino acids - Spiroplasma poulsonii
KEGG pathway spou01230
Organism: Spiroplasma poulsonii (Prokaryotes > Bacteria > Mycoplasmatota > Spiroplasma)
Projected from a reference pathway through KEGG orthologs, so not all of it need apply to this organism.
Only part of this genome's gene assignments is listed here.
Class: Pathway map

Glycolysis, core module involving three-carbon compounds (module M00002, complete in this genome)
Step 1: Glycerone phosphate <=> D-Glyceraldehyde 3-phosphate. D-Glyceraldehyde 3-phosphate <=> Glycerone phosphate (R01015, EC 5.3.1.1). Catalysed by triosephosphate isomerase (TIM): tpiA (MNU24_05995).
Step 2: D-Glyceraldehyde 3-phosphate <=> 3-Phospho-D-glyceroyl phosphate. D-Glyceraldehyde 3-phosphate + Orthophosphate + NAD+ <=> 3-Phospho-D-glyceroyl phosphate + NADH + H+ (R01061, EC 1.2.1.12). Catalysed by glyceraldehyde 3-phosphate dehydrogenase (phosphorylating): gap (MNU24_06095).
Step 3: 3-Phospho-D-glyceroyl phosphate <=> 3-Phospho-D-glycerate. ATP + 3-Phospho-D-glycerate <=> ADP + 3-Phospho-D-glyceroyl phosphate (R01512, EC 2.7.2.3). Catalysed by phosphoglycerate kinase: MNU24_05950.
Step 4: 3-Phospho-D-glycerate <=> 2-Phospho-D-glycerate. 2-Phospho-D-glycerate <=> 3-Phospho-D-glycerate (R01518, EC 5.4.2.12). Catalysed by 2,3-bisphosphoglycerate-independent phosphoglycerate mutase: gpmI (MNU24_03520).
Step 5: 2-Phospho-D-glycerate <=> Phosphoenolpyruvate. 2-Phospho-D-glycerate <=> Phosphoenolpyruvate + H2O (R00658, EC 4.2.1.11). Catalysed by enolase 1/2/3: eno (MNU24_02805).
Step 6: Phosphoenolpyruvate => Pyruvate. ATP + Pyruvate <=> ADP + Phosphoenolpyruvate (R00200, EC 2.7.1.40). Catalysed by pyruvate kinase: pyk (MNU24_01895).

Pentose phosphate pathway, non-oxidative phase, fructose-6P => ribose-5P (module M00007, partly present)
Step 1: D-Fructose 6-phosphate + D-Glyceraldehyde 3-phosphate <=> D-Erythrose 4-phosphate + D-Xylulose 5-phosphate (R01067, EC 2.2.1.1). Catalysed by transketolase: tkt (MNU24_01430), tkt (MNU24_01580).
Step 2: D-Erythrose 4-phosphate + D-Fructose 6-phosphate <=> Sedoheptulose 7-phosphate + D-Glyceraldehyde 3-phosphate. Reaction R08575.
Step 3: Sedoheptulose 7-phosphate + D-Glyceraldehyde 3-phosphate <=> D-Ribose 5-phosphate + D-Xylulose 5-phosphate (R01641, EC 2.2.1.1). Catalysed by transketolase: tkt.
Step 4: D-Xylulose 5-phosphate <=> D-Ribulose 5-phosphate. D-Ribulose 5-phosphate <=> D-Xylulose 5-phosphate (R01529, EC 5.1.3.1). Catalysed by ribulose-phosphate 3-epimerase: MNU24_01065, rpe (MNU24_03170).
Step 5: D-Ribulose 5-phosphate <=> D-Ribose 5-phosphate. D-Ribose 5-phosphate <=> D-Ribulose 5-phosphate (R01056, EC 5.3.1.6). Catalysed by ribose 5-phosphate isomerase B: rpiB (MNU24_05855).

Formaldehyde assimilation, ribulose monophosphate pathway (module M00345, partly present)
Step 1: D-Ribulose 5-phosphate + Formaldehyde <=> D-arabino-Hex-3-ulose 6-phosphate. Reaction R05338.
Step 2: D-arabino-Hex-3-ulose 6-phosphate <=> D-Fructose 6-phosphate. Reaction R05339.
Step 3: D-Fructose 6-phosphate <=> D-Fructose 1,6-bisphosphate. ATP + D-Fructose 6-phosphate <=> ADP + D-Fructose 1,6-bisphosphate (R00756, EC 2.7.1.11). Catalysed by 6-phosphofructokinase 1: pfkA (MNU24_01900).
Step 4: D-Fructose 1,6-bisphosphate <=> D-Glyceraldehyde 3-phosphate. D-Fructose 1,6-bisphosphate <=> Glycerone phosphate + D-Glyceraldehyde 3-phosphate (R01068, EC 4.1.2.13). Catalysed by fructose-bisphosphate aldolase, class II: fba (MNU24_05265).

Further reactions
- Pyruvate => (S)-2-Acetolactate. (S)-2-Acetolactate + CO2 <=> 2 Pyruvate (R00226, EC 2.2.1.6). Catalysed by acetolactate synthase I/II/III large subunit: alsS (MNU24_05255).
- 2-Oxobutanoate => (S)-2-Aceto-2-hydroxybutanoate. Pyruvate + 2-Oxobutanoate <=> (S)-2-Aceto-2-hydroxybutanoate + CO2 (R08648, EC 2.2.1.6). Catalysed by acetolactate synthase I/II/III large subunit: alsS.
- N-Succinyl-LL-2,6-diaminoheptanedioate => LL-2,6-Diaminoheptanedioate. N-Succinyl-LL-2,6-diaminoheptanedioate + H2O <=> Succinate + LL-2,6-Diaminoheptanedioate (R02734, EC 3.5.1.18). Catalysed by succinyl-diaminopimelate desuccinylase: MNU24_03415.
- L-Cystathionine => L-Homocysteine. L-Cystathionine + H2O <=> L-Homocysteine + Ammonia + Pyruvate (R01286, EC 4.4.1.13). Catalysed by cysteine-S-conjugate beta-lyase: MNU24_03920.
- L-Methionine => S-Adenosyl-L-methionine. Orthophosphate + Diphosphate + S-Adenosyl-L-methionine <=> ATP + L-Methionine + H2O (R00177, EC 2.5.1.6). Catalysed by S-adenosylmethionine synthetase: metK (MNU24_05785).
- S-Adenosyl-L-homocysteine => S-Ribosyl-L-homocysteine. S-Adenosyl-L-homocysteine + H2O <=> S-Ribosyl-L-homocysteine + Adenine (R00194, EC 3.2.2.9). Catalysed by adenosylhomocysteine nucleosidase: mtnN (MNU24_08035).
- Carbamoyl phosphate + L-Ornithine => L-Citrulline. Carbamoyl phosphate + L-Ornithine <=> Orthophosphate + L-Citrulline (R01398, EC 2.1.3.3). Catalysed by ornithine carbamoyltransferase: argF (MNU24_06265).
- D-Ribose 5-phosphate => 5-Phospho-alpha-D-ribose 1-diphosphate. ATP + D-Ribose 5-phosphate <=> AMP + 5-Phospho-alpha-D-ribose 1-diphosphate (R01049, EC 2.7.6.1). Catalysed by ribose-phosphate pyrophosphokinase: MNU24_05875.
- L-Aspartate => L-Asparagine. ATP + L-Aspartate + Ammonia <=> AMP + Diphosphate + L-Asparagine (R00483, EC 6.3.1.1). Catalysed by aspartate--ammonia ligase: MNU24_04935.

Modules complete in this genome
- Glycolysis, core module involving three-carbon compounds (M00002)
- PRPP biosynthesis, ribose-5P => PRPP (M00005)
